Cardiolipin Biosynthesis CL(16:0/18:1(9Z)/18:3(6Z,9Z,12Z)/22:1(13Z)) (SMP0081044, PW082060)

Organism: Arabidopsis thaliana
Category: Metabolite Pathway / Metabolic

Summary
Cardiolipin (CL) is an important component of the inner mitochondrial membrane, and it is essential for the optimal function of numerous enzymes that are involved in mitochondrial energy metabolism (Wikipedia). Cardiolipin biosynthesis occurs mainly in the mitochondria. All membrane-localized enzymes are coloured dark green in the image. First, dihydroxyacetone phosphate (or glycerone phosphate) from glycolysis is used by the chloroplastic enzyme glycerol-3-phosphate dehydrogenase [NAD(+)] to synthesize sn-glycerol 3-phosphate. Second, the mitochondrial enzyme glycerol-3-phosphate acyltransferase esterifies an acyl-group to the sn-1 position of sn-glycerol 3-phosphate to form 1-acyl-sn-glycerol 3-phosphate (lysophosphatidic acid or LPA). Third, the enzyme 1-acyl-sn-glycerol-3-phosphate acyltransferase converts LPA into phosphatidic acid (PA or 1,2-diacyl-sn-glycerol 3-phosphate) by esterifying an acyl-group to the sn-2 position of the glycerol backbone. PA is then transferred to the inner mitochondrial membrane to continue cardiolipin synthesis. Fourth, magnesium-dependent phosphatidate cytidylyltransferase catalyzes the conversion of PA into CDP-diacylglycerol. Fifth, CDP-diacylglycerol--glycerol-3-phosphate 3-phosphatidyltransferase synthesizes phosphatidylglycerophosphate (PGP). Sixth, phosphatidylglycerophosphatase and protein-tyrosine phosphatase dephosphorylates PGP to form phosphatidylglycerol (PG). Last, cardiolipin synthase catalyzes the synthesis of cardiolipin by transferring a phosphatidyl group from a second CDP-diacylglycerol to PG. It requires a divalent metal cation cofactor.

Proteins
Cardiolipin synthase (CMP-forming), mitochondrial (CLS, Q93YW7); Phosphatidate cytidylyltransferase 1 (CDS1, O04928); 1-acyl-sn-glycerol-3-phosphate acyltransferase 3 (LPAT3, Q9SYC8); Putative dual specificity protein phosphatase DSP8 (AT2G35680, Q9ZQP1); glycerol-3-phosphate acyltransferase 1 (GPAT1, Q9SHJ5); CDP-diacylglycerol--glycerol-3-phosphate 3-phosphatidyltransferase 1, chloroplastic (PGP1, O80952); Glycerol-3-phosphate dehydrogenase [NAD(+)] 1, chloroplastic (DHAPRD, Q9SCX9)

Metabolites
CDP-DG(16:0/18:1(9Z)); CDP-DG(18:3(6Z,9Z,12Z)/22:1(13Z)); CL(16:0/18:1(9Z)/18:3(6Z,9Z,12Z)/22:1(13Z)); Coenzyme A; Cytidine monophosphate; Cytidine triphosphate; Dihydroxyacetone phosphate; Glycerol 3-phosphate; Hydrogen Ion; LPA(16:0/0:0); NAD; NADH; Oleoyl-CoA; PA(16:0/18:1(9Z)); PG(16:0/18:1(9Z)); PGP(16:0/18:1(9Z)); Palmityl-CoA; Phosphate; Pyrophosphate; Water

Reactions
1. NADH + Dihydroxyacetone phosphate + Hydrogen Ion => NAD + Glycerol 3-phosphate; catalyst: Glycerol-3-phosphate dehydrogenase [NAD(+)], chloroplastic (DHAPRD)
2. Palmityl-CoA + Glycerol 3-phosphate => Coenzyme A + LPA(16:0/0:0); catalyst: glycerol-3-phosphate acyltransferase 1 (GPAT1)
3. Oleoyl-CoA + LPA(16:0/0:0) => Coenzyme A + PA(16:0/18:1(9Z)); catalyst: 1-acyl-sn-glycerol-3-phosphate acyltransferase 3 (LPAT3)
4. Transport: PA(16:0/18:1(9Z)) [Mitochondrial Outer Membrane] => PA(16:0/18:1(9Z)) [Mitochondrial Inner Membrane]
5. PA(16:0/18:1(9Z)) + Cytidine triphosphate => CDP-DG(16:0/18:1(9Z)) + Pyrophosphate; catalyst: Phosphatidate cytidylyltransferase 1 (CDS1); EC 2.7.7.41
6. CDP-DG(16:0/18:1(9Z)) + Glycerol 3-phosphate => Cytidine monophosphate + PGP(16:0/18:1(9Z)); catalyst: CDP-diacylglycerol--glycerol-3-phosphate 3-phosphatidyltransferase 1, chloroplastic (PGP1); EC 2.7.8.5
7. Water + PGP(16:0/18:1(9Z)) => PG(16:0/18:1(9Z)) + Phosphate; catalyst: Putative dual specificity protein phosphatase DSP8 (AT2G35680)
8. PG(16:0/18:1(9Z)) + CDP-DG(18:3(6Z,9Z,12Z)/22:1(13Z)) => Cytidine monophosphate + CL(16:0/18:1(9Z)/18:3(6Z,9Z,12Z)/22:1(13Z)); catalyst: Cardiolipin synthase (CMP-forming), mitochondrial (CLS)

Linked pathways
Glycolysis via Dihydroxyacetone phosphate

References
PMID 22409430, PMID 22303259, PMID 9628582, PMID 27862469, PMID 14593172, PMID 12897259, PMID 11130712, PMID 14993207, PMID 9085581, PMID 12068104, PMID 10617197